Folate biosynthesis in Fusobacterium mortiferum ATCC 9817
Subsystem of 469616.30 (emmamglass/PATHGENN), a genome-scale metabolic model of Fusobacterium mortiferum ATCC 9817. It holds 14 reactions and 14 genes.
The model file names no subsystems; reactions are grouped by the subsystem or pathway that their identifiers have in BiGG, VMH, KEGG or MetaCyc, so a group may be only a fragment of its pathway.
Gene identifiers with a prefix, such as fmo:C4N19_01830, appear to be sequence matches in KEGG and can belong to other species.

1. Gtp 8,9-Hydrolase (rxn00302_c), EC 3.5.4.16
   H2O + GTP -> Formamidopyrimidine nucleoside triphosphate + H+  (cytosol)
   Genes: fmo:C4N19_01830 or fgo:C4N16_08110 or fmo:C4N19_01005

2. Formamidopyrimidine Nucleoside Triphosphate Amidohydrolase (rxn03419_c), EC 3.5.4.16
   H2O + Formamidopyrimidine nucleoside triphosphate <-> 2,5-Diaminopyrimidine nucleoside triphosphate + Formate + H+  (cytosol)
   Genes: fmo:C4N19_01830 or fgo:C4N16_08110 or fmo:C4N19_01005

3. 2,5-Diaminopyrimidine Nucleoside Triphosphate Mutase (rxn03421_c), EC 3.5.4.16
   2,5-Diaminopyrimidine nucleoside triphosphate <-> 2,5-Diamino-6-(5'-triphosphoryl-3',4'-trihydroxy-2'-oxopentyl)- amino-4-oxopyrimidine  (cytosol)
   Genes: fmo:C4N19_01830 or fgo:C4N16_08110 or fmo:C4N19_01005

4. 2-Amino-4-Hydroxy-6-(Erythro-1,2,3-Trihydroxypropyl) Dihydropteridine Triphosphate Hydrolase (rxn03174_c), EC 3.5.4.16
   2,5-Diamino-6-(5'-triphosphoryl-3',4'-trihydroxy-2'-oxopentyl)- amino-4-oxopyrimidine -> 7,8-Dihydroneopterin 3'-triphosphate + H2O  (cytosol)
   Genes: fmo:C4N19_01830 or fgo:C4N16_08110 or fmo:C4N19_01005

5. 2-Amino-4-Hydroxy-6-(Erythro-1,2,3-Trihydroxypropyl) Dihydropteridine Triphosphate Phosphohydrolase (Alkaline Optimum) (rxn03167_c), EC 3.1.3.1
   3 H2O + 7,8-Dihydroneopterin 3'-triphosphate -> Dihydroneopterin + 3 Phosphate + 2 H+  (cytosol)
   Genes: fmo:C4N19_11685

6. Dihydroneopterin Aldolase (rxn30368_c), EC 4.1.2.25
   Dihydroneopterin <-> Glycolaldehyde + 6-hydroxymethyl dihydropterin  (cytosol)
   Genes: fmo:C4N19_01000

7. 2-Amino-4-hydroxy-6-hydroxymethyl-7,8-dihydropteridine:4- (rxn30369_c), EC 2.5.1.15
   6-hydroxymethyl dihydropterin + ABEE <-> H2O + Dihydropteroate  (cytosol)
   Genes: fmo:C4N19_00995

8. 7,8-dihydrofolate synthetase (rxn19488_c), EC 6.3.2.12, 6.3.2.17
   Dihydropteroate + ATP + L-Glutamate -> ADP + Phosphate + H+ + Dihydrofolate  (cytosol)
   Genes: fmo:C4N19_06815

9. 2-amino-4-hydroxy-6-hydroxymethyldihydropteridine diphosphokinase (rxn30396_c), EC 2.7.6.3
   ATP + 6-hydroxymethyl dihydropterin <-> AMP + 2 H+ + 2-Amino-4-hydroxy-6-hydroxymethyl-7-8-dihydropteridinediphosphate  (cytosol)
   Genes: fmo:C4N19_01000

10. (2-amino-4-hydroxy-7,8-dihydropteridin-6-yl)methyl-diphosphate:4-aminobenzoate 2-amino-4-hydroxydihydropteridine-6-methenyltransferase (rxn30380_c), EC 2.5.1.15
   ABEE + 2-Amino-4-hydroxy-6-hydroxymethyl-7-8-dihydropteridinediphosphate -> PPi + Dihydropteroate  (cytosol)
   Genes: fmo:C4N19_00995

11. 2-Amino-4-Hydroxy-6-(Erythro-1,2,3-Trihydroxypropyl) Dihydropteridine Triphosphate Lyase (rxn02986_c), EC 4.2.3.12
   7,8-Dihydroneopterin 3'-triphosphate <-> Triphosphate + 6-Pyruvoyltetrahydropterin  (cytosol)
   Genes: fmo:C4N19_09565 or bxy:BXY_24500

12. 7,8-Dihydroneopterin 3'-Triphosphate Acetaldehyde-Lyase (6-Carboxy-5,6,7,8-Tetrahydropterin And Triphosphate-Forming) (rxn16806_c), EC 4.1.2.50
   H2O + 7,8-Dihydroneopterin 3'-triphosphate <-> 2-amino-4-oxo-3,4,5,6,7,8-hexahydropteridine-6-carboxylate + H+ + Acetaldehyde + Triphosphate  (cytosol)
   Genes: fmo:C4N19_09565 or bxy:BXY_24500

13. Molybdenum Cofactor Biosynthesis Protein 1 (rxn24829_c), EC 4.1.99.18
   H2O + GTP -> 8-amino-2,12,12-trihydroxy-4,4a,5a,6,9,10,11,11a,12,12a-decahydro-[1,3,2]dioxaphosphinino[4',5':5,6]pyrano[3,2-g]pteridine 2-oxide + PPi + H+  (cytosol)
   Genes: mtuh:I917_06110 or apm:HIMB5_00003540 or fmo:C4N19_09315 or doe:DENOEST_1078

14. 7-carboxy-7-carbaguanine:ammonia ligase (ADP-forming) (rxn16824_c), EC 6.3.4.20
   2-amino-4-oxo-4,7-dihydro-3H-pyrrolo[2,3-d]pyrimidine-5-carboxylate + ATP + NH3 -> 7-Cyano-7-deazaguanine + H2O + ADP + Phosphate + H+  (cytosol)
   Genes: fmo:C4N19_09580

Genes: fmo:C4N19_01830, fgo:C4N16_08110, fmo:C4N19_01005, fmo:C4N19_11685, mtuh:I917_06110, apm:HIMB5_00003540, fmo:C4N19_09315, doe:DENOEST_1078, fmo:C4N19_06815, fmo:C4N19_09580, fmo:C4N19_09565, bxy:BXY_24500, fmo:C4N19_00995, fmo:C4N19_01000